metaCycRxns (SysBioChalmers/RAVEN): flavonoid biosynthesis
Organism: an organism or community that the file does not name
5 reactions.

1. 4-Coumarate:CoA ligase (AMP-forming), EC 6.2.1.12
   ATP + CoA + 4-Coumarate → AMP + 4-Coumaroyl-CoA + PPi

2. malonyl-CoA:4-coumaroyl-CoA malonyltransferase (cyclizing, reducing), EC 2.3.1.170
   3 Malonyl-CoA + NADPH + 4-Coumaroyl-CoA + 4 H+ → 3 CO2 + 4 CoA + Isoliquiritigenin + NADP + H2O

3. rxn01178, EC 2.3.1.74
   3 Malonyl-CoA + 4-Coumaroyl-CoA + 3 H+ → 3 CO2 + 4 CoA + Apigenin

4. Naringenin chalcone isomerase, EC 5.5.1.6
   Apigenin → Naringenin

5. flavanone,2-oxoglutarate:oxygen oxidoreductase (3-hydroxylating), EC 1.14.11.9
   2-Oxoglutarate + Naringenin + O2 → CO2 + Aromadendrin + Succinate